Path2Models BMID000000140238: Aminobenzoate degradation
Organism: Edwardsiella ictaluri (strain 93-146)
4 reactions and 8 genes.
The model assigns no subsystems; reactions are grouped by the KEGG pathway of their KEGG reaction, so a group may be only a fragment of its pathway. Arrows are two-way because the pipeline did not curate directions.

reaction | equation | compartment | EC | gene rule | PMID
MNXR6332_i: 4-Nitrophenyl phosphate phosphohydrolase | H2O + 4-nitrophenyl phosphate <=> H(+) + 4-nitrophenolate + phosphate | intracellular | 3.1.3.1, 3.1.3.2, 3.1.3.41 | NT01EI_3263 or NT01EI_1443 or NT01EI_3833 | -
MNXR59251_i: Benzoyl phosphate phosphohydrolase | H2O + Benzoyl phosphate <=> 2 H(+) + benzoate + phosphate | intracellular | 3.6.1.7 | NT01EI_1403 | -
MNXR60527_i: 3-hydroxy-5-oxohexanoyl-CoA:acetate CoA-transferase | acetate + 3-hydroxy-5- oxohexanoyl-CoA <=> acetyl-CoA(4-) + 3-hydroxy-5-oxohexanoate | intracellular | 2.8.3.-, 2.8.3.8 | NT01EI_2206 or NT01EI_2207 or MetaCyc_GCMY_2185_MONOMER | -
MNXR59847_i: R05420 | H2O + 4-sulfomuconolactone <=> H(+) + maleylacetate + HSO(3)(-) | intracellular | 3.1.1.-, 3.1.1.92 | NT01EI_2968 | -